Pathway: Ether lipid metabolism - Xanthomonas sp. SI
KEGG pathway xai00565
Organism: Xanthomonas sp. SI (Prokaryotes > Bacteria > other Gammaproteobacteria > Xanthomonas)
Derived from the reference map by orthology, which does not show that the pathway is active here.
Only part of this genome's gene assignments is listed here.
Class: Metabolism > Lipid metabolism

Reactions:
* O-1-Alk-1-enyl-2-acyl-sn-glycero-3-phosphoethanolamine => 1-(1-Alkenyl)-sn-glycero-3-phosphoethanolamine. O-1-Alk-1-enyl-2-acyl-sn-glycero-3-phosphoethanolamine + H2O <=> 1-(1-Alkenyl)-sn-glycero-3-phosphoethanolamine + Carboxylate (R07379, EC 3.1.1.4). Catalysed by phospholipase A1/A2: HEP75_01812.
* O-1-Alk-1-enyl-2-acyl-sn-glycero-3-phosphoethanolamine => 1-Alkenyl-2-acylglycerol. O-1-Alk-1-enyl-2-acyl-sn-glycero-3-phosphoethanolamine + H2O <=> 1-Alkenyl-2-acylglycerol + Ethanolamine phosphate (R07381, EC 3.1.4.3). Catalysed by phospholipase C: HEP75_01048, HEP75_01130.
* 1-Radyl-2-acyl-sn-glycero-3-phosphocholine => 1-Organyl-2-lyso-sn-glycero-3-phosphocholine. 1-Radyl-2-acyl-sn-glycero-3-phosphocholine + H2O <=> 1-Organyl-2-lyso-sn-glycero-3-phosphocholine + Carboxylate (R07387, EC 3.1.1.4). Catalysed by phospholipase A1/A2: HEP75_01812.
